One subsystem of bin37.mdl (vicru93/Community-scale-metabolic-modelling-in-AD), a genome-scale metabolic model of an organism or community that the file does not name: 5 reactions and 15 genes.
The model file names no subsystems; reactions are grouped by the subsystem or pathway that their identifiers have in BiGG, VMH, KEGG or MetaCyc, so a group may be only a fragment of its pathway.

1. (R,R)-tartrate hydro-lyase (oxaloacetate-forming), EC 4.2.1.32
   Tartrate => H2O + Oxaloacetate  (cytosol)
   Genes: bin37.fa_assembly.RAST.CDS.1840

2. aldehyde dehydrogenase (glyoxylate, NAD)
   H2O + NAD + Glyoxalate <=> NADH + 2 H+ + Oxalate  (cytosol)
   Genes: bin37.fa_assembly.RAST.CDS.766_mRNA and bin37.fa_assembly.RAST.CDS.766 and bin37.fa_assembly.RAST.CDS.1142_mRNA and bin37.fa_assembly.RAST.CDS.1142

3. hydrogen-peroxide:hydrogen-peroxide oxidoreductase, EC 1.11.1.6, 1.11.1.21
   2 H2O + O2 => 2 H2O2  (cytosol)
   Genes: (bin37.fa_assembly.RAST.CDS.144 and bin37.fa_assembly.RAST.CDS.144_mRNA) or (bin37.fa_assembly.RAST.CDS.762_mRNA and bin37.fa_assembly.RAST.CDS.762 and bin37.fa_assembly.RAST.CDS.761 and bin37.fa_assembly.RAST.CDS.761_mRNA)

4. Formate:NAD+ oxidoreductase, EC 1.17.1.9, 1.2.1.2
   NAD + Formate => NADH + CO2  (cytosol)
   Genes: bin37.fa_assembly.RAST.CDS.2586_mRNA and bin37.fa_assembly.RAST.CDS.2586

5. 2-Phosphoglycolate phosphohydrolase, EC 3.1.3.18
   H2O + 2-Phosphoglycolate => Phosphate + Glycolate  (cytosol)
   Genes: bin37.fa_assembly.RAST.CDS.437_mRNA and bin37.fa_assembly.RAST.CDS.437

Subsystem: Glyoxylate and dicarboxylate metabolism